staphyloxanthin biosynthesis in Cutibacterium acnes
Subsystem of 1747.94 (emmamglass/Bacterial_Pathogens_GENRE_Database), a genome-scale metabolic model of Cutibacterium acnes. It holds 3 reactions and 1 gene.
The model file names no subsystems; reactions are grouped by the subsystem or pathway that their identifiers have in BiGG, VMH, KEGG or MetaCyc, so a group may be only a fragment of its pathway.
Gene identifiers with a prefix, such as mgg:MPLG2_2121, appear to be sequence matches in KEGG and can belong to other species.

- FADH2 + 4,4'-Diaponeurosporene => (6E,8E,10E,12E,14E,16E,18E)-2,6,10,15,19,23-hexamethyltetracosa-2,6,8,10,12,14,16,18,22-nonaene + FAD in the cytosol. 4,4'-Diapophytoene:Fad Oxidoreductase (EC 1.3.8.2), encoded by mgg:MPLG2_2121.
- (6E,8E,10E,12E,14E,16E,18E)-2,6,10,15,19,23-hexamethyltetracosa-2,6,8,10,12,14,16,18,22-nonaene + FADH2 => FAD + (6E,8E,10E,12E,14E,18E)-2,6,10,15,19,23-hexamethyltetracosa-2,6,8,10,12,14,18,22-octaene in the cytosol. 4,4'-Diapophytoene:Fad Oxidoreductase (EC 1.3.8.2), encoded by mgg:MPLG2_2121.
- (6E,8E,10E,12E,14E,18E)-2,6,10,15,19,23-hexamethyltetracosa-2,6,8,10,12,14,18,22-octaene + FADH2 => FAD + Dehydrosqualene in the cytosol. 4,4'-Diapophytoene:Fad Oxidoreductase (EC 1.3.8.2), encoded by mgg:MPLG2_2121.